Glutamate metabolism in Campylobacter sputorum bv faecalis CCUG 20703
Subsystem of EMBL GEMs Campylobacter sputorum bv faecalis CCUG 20703, a genome-scale metabolic model of Campylobacter sputorum bv faecalis CCUG 20703. It holds 5 reactions and 4 genes.
The model file names no subsystems; reactions are grouped by the subsystem or pathway that their identifiers have in BiGG, VMH, KEGG or MetaCyc, so a group may be only a fragment of its pathway.

1. Glutaminase, EC 6.3.5.5
   L-Glutamine + H2O -> L-Glutamate + Ammonium  (periplasm)
   Genes: WP_089187970.1

2. Glutamine synthetase, EC 6.3.1.2
   ATP + L-Glutamate + Ammonium -> ADP + L-Glutamine + H+ + Phosphate  (cytosol)
   Genes: WP_089188422.1

3. Glutaminase, EC 6.3.5.5
   L-Glutamine + H2O -> L-Glutamate + Ammonium  (cytosol)
   Genes: WP_089187970.1

4. Glutamate Decarboxylase, EC 4.1.1.15
   L-Glutamate + H+ -> 4-Aminobutanoate + CO2  (cytosol)
   Genes: WP_089188339.1

5. Glutamate dehydrogenase (NADP), EC 1.4.1.4
   L-Glutamate + H2O + NADP+ <-> 2-Oxoglutarate + H+ + NADPH + Ammonium  (cytosol)
   Genes: WP_089187765.1